C_acetobutylicum (DriesClose/Validation-PaRMMoSaHN): putrescine degradation V
Organism: an organism or community that the file does not name
3 reactions and 1 gene.

1. 3-aminopropanal:NAD+ oxidoreductase, EC 1.2.1.3, 1.1.1.70
   2 H+ + NADH + beta-Alanine <=> H2O + NAD + 3-Aminopropanal  (cytosol)
   Genes: BCPNCO_18690

2. 4-aminobutanal:NAD+ 1-oxidoreductase, EC 1.2.1.3, 1.1.1.70
   H2O + NAD + 4-Aminobutanal => 2 H+ + NADH + GABA  (cytosol)
   Genes: BCPNCO_18690

3. 1-pyrroline dehydrogenase, EC 1.2.1.19, 1.5.1.35
   2 H2O + NAD + 1-Pyrroline => 2 H+ + NADH + GABA  (cytosol)
   Genes: BCPNCO_18690